Fructose and mannose metabolism in an organism or community that the file does not name
Subsystem of SRR9219865.asm1 (Gibbons-Lab/2021_microbiome_course_data), a genome-scale metabolic model of an organism or community that the file does not name. It holds 9 reactions and 15 genes.
The model file names no subsystems; reactions are grouped by the subsystem or pathway that their identifiers have in BiGG, VMH, KEGG or MetaCyc, so a group may be only a fragment of its pathway.

1. A6PAG
   ATP + D-Galactose → ADP + D-Galactose 6-phosphate + H+  (cytosol)
   Genes: k141_1318_26

2. A6PAG2
   ATP + Beta D-Galactose → ADP + D-Galactose 6-phosphate + H+  (cytosol)
   Genes: k141_1318_26

3. CD6P
   CTP + D-Fructose 6-phosphate → CDP + D-Fructose 1,6-bisphosphate + H+  (cytosol)
   Genes: k141_418_18

4. D Fructose 1 phosphate D glyceraldehyde 3 phosphate lyase, EC 4.1.2.13
   D-Fructose 1-phosphate ⇌ Dihydroxyacetone phosphate + D-Glyceraldehyde  (cytosol)
   Genes: k141_1209_3 or k141_1237_7 or k141_1284_41 or k141_627_3 or k141_868_13
   Rhea 30851, 30852; KEGG R02568; MetaNetX MNXR99460

5. ID6P
   D-Fructose 6-phosphate + ITP → D-Fructose 1,6-bisphosphate + H+ + IDP  (cytosol)
   Genes: k141_418_18

6. Mannose 1 phosphate guanylyltransferase, EC 2.7.7.13
   GTP + H+ + D-Mannose 1-phosphate → GDP-D-mannose + Diphosphate  (cytosol)
   Genes: k141_1116_89 or k141_1142_43 or k141_1142_53
   Rhea 15229, 15230; KEGG R00885; MetaNetX MNXR101375

7. L-rhamnose transport via proton symport
   H+ [extracellular space] + L-Rhamnose [extracellular space] → H+ [cytosol] + L-Rhamnose [cytosol]
   Genes: k141_590_84
   Rhea 29947, 29948; MetaNetX MNXR104041

8. D sorbitol dehydrogenase  D fructose producing, EC 1.1.1.14, 1.1.1.15
   NAD+ + D-Sorbitol → D-Fructose + H+ + NADH  (cytosol)
   Genes: k141_1237_47 or k141_590_83 or k141_590_85 or k141_66_33
   Rhea 33031, 33032; KEGG R00875; MetaNetX MNXR104283

9. UTP:D-fructose-6-phosphate 1-phosphotransferase EC:2.7.1.11
   D-Fructose 6-phosphate + UTP → D-Fructose 1,6-bisphosphate + H+ + UDP  (cytosol)
   Genes: k141_418_18
   MetaNetX MNXR105312